One subsystem of BF (cumbof/muODE), a genome-scale metabolic model of an organism or community that the file does not name: 6 reactions and 4 genes.

1. ATP:nicotinamide-nucleotide adenylyltransferase, EC 2.7.7.18
   ATP + Nicotinamide ribonucleotide <=> NAD + PPi  (cytosol)
   Genes: CR626927_1_3437
   KEGG R00137; MetaNetX MNXR95841

2. glycerone phosphate:iminosuccinate alkyltransferase (cyclizing), EC 2.5.1.72
   Iminoaspartate + Glycerone-phosphate => 2 H2O + Phosphate + Quinolinate  (cytosol)
   Genes: CR626927_1_4301
   KEGG R04292; MetaNetX MNXR103400

3. Nicotinate-nucleotide:pyrophosphate phosphoribosyltransferase (carboxylating), EC 2.4.2.19
   H+ + PRPP + Quinolinate => CO2 + PPi + Nicotinate ribonucleotide  (cytosol)
   Genes: CR626927_1_1318
   KEGG R03348; MetaNetX MNXR101980

4. ATP:nicotinamide-nucleotide adenylyltransferase, EC 2.7.7.18
   ATP + Nicotinate ribonucleotide <=> PPi + Deamido-NAD  (cytosol)
   Genes: CR626927_1_3437
   KEGG R03005; MetaNetX MNXR101978

5. deamido-NAD+:ammonia ligase (AMP-forming), EC 6.3.5.1
   ATP + NH3 + Deamido-NAD => 2 H+ + NAD + AMP + PPi  (cytosol)
   Genes: CR626927_1_2951
   KEGG R00189; MetaNetX MNXR101897

6. Deamido-NAD+:L-glutamine amido-ligase (AMP-forming), EC 6.3.5.1
   H2O + ATP + Deamido-NAD + L-Glutamine => 2 H+ + NAD + AMP + PPi + L-Glutamate  (cytosol)
   Genes: CR626927_1_2951
   KEGG R00257; MetaNetX MNXR97678

Genes: CR626927_1_3437, CR626927_1_2951, CR626927_1_1318, CR626927_1_4301

Subsystem: NAD de novo biosynthesis III